One subsystem of AGORA2 Enterococcus faecium 1231408, a genome-scale metabolic model of Enterococcus faecium 1231408, version 2.01: 4 reactions and 5 genes.

1. Erythrose 4-phosphate dehydrogenase, EC 1.2.1.72
   D-Erythrose 4-phosphate + H2O + NAD+ <=> 4-Phospho-D-erythronate + 2 H+ + NADH  (cytosol)
   Genes: 565661.4.244.peg or 565661.4.761.peg
   MetaNetX MNXR1822

2. Erythronate 4-phosphate (4per) dehydrogenase, EC 1.1.1.290
   4-Phospho-D-erythronate + NAD+ <=> H+ + NADH + 2-Oxo-3-hydroxy-4-phosphobutanoate  (cytosol)
   Genes: 565661.4.1274_4.peg or 565661.4.1820_4.peg
   MetaNetX MNXR4160

3. Pyridoxine biosynthesis glutamine amidotransferase, EC 2.4.2.-
   Glyceraldehyde 3-phosphate + L-glutamine + D-ribulose 5-phosphate(2-) => L-glutamate + 3 H2O + H+ + phosphate + Pyridoxal 5-phosphate  (cytosol)
   MetaNetX MNXR79873

4. Pyridoxal Kinase, EC 2.7.1.35
   ATP + Pyridoxal => ADP + H+ + Pyridoxal 5-phosphate  (cytosol)
   Genes: 565661.4.346_12.peg
   Rhea 10227; KEGG R00174; MetaNetX MNXR103361

Subsystem: Vitamin B6 metabolism